One subsystem of Path2Models BMID000000141996, a genome-scale metabolic model of Shewanella baltica (strain OS223): 21 reactions and 42 genes.
The model assigns no subsystems; reactions are grouped by the KEGG pathway of their KEGG reaction, so a group may be only a fragment of its pathway. Arrows are two-way because the pipeline did not curate directions.

1. D-fructose-1,6-bisphosphate D-glyceraldehyde-3-phosphate-lyase (glycerone-phosphate-forming), EC 4.1.2.13
   D-fructofuranose 1,6-bisphosphate(4-) <=> D-glyceraldehyde 3-phosphate + glycerone phosphate  (intracellular)
   Genes: Sbal223_3462 or MetaCyc_GJ6Y_3572_MONOMER

2. D-glyceraldehyde-3-phosphate:NAD+ oxidoreductase (phosphorylating), EC 1.2.1.12, 1.2.1.13, 1.2.1.59
   H(+) + NADH(2-) + 3-phosphonato-D-glyceroyl phosphate(4-) <=> D-glyceraldehyde 3-phosphate + NAD(+) + phosphate  (intracellular)
   Genes: Sbal223_2229 or Sbal223_2231 or Sbal223_3464 or Sbal223_3774 or MetaCyc_GJ6Y_2312_MONOMER or MetaCyc_GJ6Y_2314_MONOMER or MetaCyc_GJ6Y_3574_MONOMER or MetaCyc_GJ6Y_3889_MONOMER

3. D-glyceraldehyde-3-phosphate aldose-ketose-isomerase, EC 5.3.1.1
   glycerone phosphate <=> D-glyceraldehyde 3-phosphate  (intracellular)
   Genes: Sbal223_1124 or MetaCyc_GJ6Y_1154_MONOMER

4. Sedoheptulose-7-phosphate:D-glyceraldehyde-3-phosphate glycolaldehyde transferase, EC 2.2.1.1
   sedoheptulose 7-phosphate(2-) + D-glyceraldehyde 3-phosphate <=> D-xylulose 5-phosphate(2-) + D-ribose 5-phosphate  (intracellular)
   Genes: Sbal223_3465 or MetaCyc_GJ6Y_3575_MONOMER

5. D-ribose-5-phosphate aldose-ketose-isomerase, EC 5.3.1.20, 5.3.1.6
   D-ribulose 5-phosphate(2-) <=> D-ribose 5-phosphate  (intracellular)
   Genes: Sbal223_1064 or MetaCyc_GJ6Y_1086_MONOMER

6. D-Ribulose-5-phosphate 3-epimerase, EC 5.1.3.1
   D-xylulose 5-phosphate(2-) <=> D-ribulose 5-phosphate(2-)  (intracellular)
   Genes: Sbal223_3997 or MetaCyc_GJ6Y_4117_MONOMER

7. ATP:D-ribulose-5-phosphate 1-phosphotransferase, EC 2.7.1.19
   H(+) + D-ribulose 1,5-bisphosphate(4-) + ADP <=> D-ribulose 5-phosphate(2-) + ATP  (intracellular)
   Genes: Sbal223_0876 or MetaCyc_GJ6Y_899_MONOMER

8. D-Fructose 6-phosphate:D-glyceraldehyde-3-phosphate glycolaldehyde transferase, EC 2.2.1.1
   D-xylulose 5-phosphate(2-) + D-erythrose 4-phosphate(2-) <=> D-glyceraldehyde 3-phosphate + beta-D-fructofuranose 6-phosphate(2-)  (intracellular)
   Genes: Sbal223_3465 or MetaCyc_GJ6Y_3575_MONOMER

9. D-Xylulose 5-phosphate D-glyceraldehyde-3-phosphate-lyase (adding phosphate; acetyl-phosphate-forming), EC 4.1.2.22, 4.1.2.9
   H2O + acetyl phosphate(2-) + D-glyceraldehyde 3-phosphate <=> D-xylulose 5-phosphate(2-) + phosphate  (intracellular)
   Genes: Sbal223_3243 or MetaCyc_GJ6Y_3347_MONOMER

10. D-glyceraldehyde-3-phosphate:NADP+ oxidoreductase (phosphorylating), EC 1.2.1.13, 1.2.1.59
   H(+) + 3-phosphonato-D-glyceroyl phosphate(4-) + NADPH <=> NADP(+) + D-glyceraldehyde 3-phosphate + phosphate  (intracellular)
   Genes: Sbal223_2229 or Sbal223_2231 or Sbal223_3464 or Sbal223_3774

11. (S)-Malate:NADP+ oxidoreductase(oxaloacetate-decarboxylating), EC 1.1.1.38, 1.1.1.39, 1.1.1.40, 4.1.1.3
   CO(2) + pyruvate + NADPH <=> NADP(+) + (S)-malate  (intracellular)
   Genes: Sbal223_0502 or MetaCyc_GJ6Y_3738_MONOMER or MetaCyc_GJ6Y_520_MONOMER

12. (S)-malate:NAD+ oxidoreductase, EC 1.1.1.299, 1.1.1.37, 1.1.1.38
   H(+) + NADH(2-) + oxaloacetate <=> NAD(+) + (S)-malate  (intracellular)
   Genes: Sbal223_3627 or MetaCyc_GJ6Y_1421_MONOMER

13. (S)-malate:NAD+ oxidoreductase (decarboxylating), EC 1.1.1.38, 1.1.1.39, 1.1.1.40, 4.1.1.3
   NAD(+) + (S)-malate <=> NADH(2-) + CO(2) + pyruvate  (intracellular)
   Genes: Sbal223_3566 or Sbal223_0502 or MetaCyc_GJ6Y_3738_MONOMER or MetaCyc_GJ6Y_3676_MONOMER

14. ATP:oxaloacetate carboxy-lyase (transphosphorylating;phosphoenolpyruvate-forming), EC 4.1.1.49
   CO(2) + ADP + phosphoenolpyruvate <=> ATP + oxaloacetate  (intracellular)
   Genes: Sbal223_0148 or Sbal223_4015 or MetaCyc_GJ6Y_152_MONOMER

15. L-Aspartate:2-oxoglutarate aminotransferase, EC 2.6.1.1
   oxaloacetate + L-glutamate <=> 2-oxoglutarate + L-aspartate(1-)  (intracellular)
   Genes: Sbal223_2063 or MetaCyc_GJ6Y_2140_MONOMER or MetaCyc_GJ6Y_2308_MONOMER

16. L-Alanine:2-oxoglutarate aminotransferase, EC 2.6.1.2
   pyruvate + L-glutamate <=> 2-oxoglutarate + L-alanine zwitterion  (intracellular)
   Genes: Sbal223_2248 or Sbal223_2189 or Sbal223_3930

17. phosphate:oxaloacetate carboxy-lyase (adding phosphate;phosphoenolpyruvate-forming), EC 4.1.1.31
   H(+) + oxaloacetate + phosphate <=> CO(2) + H2O + phosphoenolpyruvate  (intracellular)
   Genes: Sbal223_4015 or Sbal223_0148

18. (S)-malate:NADP+ oxidoreductase, EC 1.1.1.299, 1.1.1.82
   H(+) + oxaloacetate + NADPH <=> NADP(+) + (S)-malate  (intracellular)
   Genes: Sbal223_3627 or MetaCyc_GJ6Y_3738_MONOMER

19. D-Fructose-1,6-bisphosphate 1-phosphohydrolase, EC 3.1.3.11
   H2O + D-fructofuranose 1,6-bisphosphate(4-) <=> beta-D-fructofuranose 6-phosphate(2-) + phosphate  (intracellular)
   Genes: Sbal223_3663 or MetaCyc_GJ6Y_3774_MONOMER

20. Sedoheptulose 1,7-bisphosphate D-glyceraldehyde-3-phosphate-lyase, EC 4.1.2.-, 4.1.2.13
   D-erythrose 4-phosphate(2-) + glycerone phosphate <=> sedoheptulose 1,7-bisphosphate(4-)  (intracellular)
   Genes: Sbal223_3462

21. ATP:3-phospho-D-glycerate 1-phosphotransferase, EC 2.7.2.3
   3-phosphonato-D-glyceroyl phosphate(4-) + ADP <=> 3-phospho-D-glycerate + ATP  (intracellular)
   Genes: Sbal223_3463 or MetaCyc_GJ6Y_3573_MONOMER

Genes: Sbal223_3462, MetaCyc_GJ6Y_3572_MONOMER, Sbal223_2229, Sbal223_2231, Sbal223_3464, Sbal223_3774, MetaCyc_GJ6Y_2312_MONOMER, MetaCyc_GJ6Y_2314_MONOMER, MetaCyc_GJ6Y_3574_MONOMER, MetaCyc_GJ6Y_3889_MONOMER, Sbal223_1124, MetaCyc_GJ6Y_1154_MONOMER, Sbal223_3663, MetaCyc_GJ6Y_3774_MONOMER, Sbal223_3463, MetaCyc_GJ6Y_3573_MONOMER, Sbal223_0148, Sbal223_4015, MetaCyc_GJ6Y_152_MONOMER, Sbal223_3627, MetaCyc_GJ6Y_1421_MONOMER, Sbal223_3465, MetaCyc_GJ6Y_3575_MONOMER, Sbal223_1064, MetaCyc_GJ6Y_1086_MONOMER, Sbal223_3997, MetaCyc_GJ6Y_4117_MONOMER, Sbal223_3243, MetaCyc_GJ6Y_3347_MONOMER, Sbal223_2063, MetaCyc_GJ6Y_2140_MONOMER, MetaCyc_GJ6Y_2308_MONOMER, Sbal223_2248, Sbal223_2189, Sbal223_3930, Sbal223_3566, Sbal223_0502, MetaCyc_GJ6Y_3738_MONOMER, MetaCyc_GJ6Y_3676_MONOMER, MetaCyc_GJ6Y_520_MONOMER, Sbal223_0876, MetaCyc_GJ6Y_899_MONOMER

Subsystem: Carbon fixation in photosynthetic organisms